# Cardiolipin Biosynthesis CL(a-13:0/i-13:0/a-21:0/i-17:0) (SMP0045660, PW046566)

Organism: Homo sapiens
Category: Disease

## Reactions and transport
1. NADH + Dihydroxyacetone phosphate + Hydrogen Ion => NAD + Glycerol 3-phosphate; catalyst: Glycerol-3-phosphate dehydrogenase [NAD(+)], cytoplasmic (GPD1)
2. Anteisotridecanoyl-CoA + Glycerol 3-phosphate => Coenzyme A + LPA(a-13:0/0:0); catalyst: Glycerol-3-phosphate acyltransferase 1, mitochondrial (GPAM)
3. LPA(a-13:0/0:0) + Isotridecanoyl-CoA => Coenzyme A + PA(a-13:0/i-13:0); catalyst: 1-acyl-sn-glycerol-3-phosphate acyltransferase epsilon (AGPAT5)
4. Cytidine triphosphate + PA(a-13:0/i-13:0) => CDP-DG(a-13:0/i-13:0) + Pyrophosphate; catalyst: Phosphatidate cytidylyltransferase 2 (CDS2); EC 2.7.7.41
5. CDP-DG(a-13:0/i-13:0) + Glycerol 3-phosphate => Cytidine monophosphate + PGP(a-13:0/i-13:0); catalyst: CDP-diacylglycerol--glycerol-3-phosphate 3-phosphatidyltransferase, mitochondrial (PGS1); EC 2.7.8.5
6. PGP(a-13:0/i-13:0) + Water => PG(a-13:0/i-13:0) + Phosphate; catalyst: Phosphatidylglycerophosphatase and protein-tyrosine phosphatase 1 (PTPMT1)
7. PG(a-13:0/i-13:0) + CDP-DG(a-21:0/i-17:0) => Cytidine monophosphate + CL(a-13:0/i-13:0/a-21:0/i-17:0); catalyst: Cardiolipin synthase (CRLS1)

## Linked pathways
Glycolysis via Dihydroxyacetone phosphate

## Proteins
Phosphatidate cytidylyltransferase 2 (CDS2, O95674); Cardiolipin synthase (CRLS1, Q9UJA2); CDP-diacylglycerol--glycerol-3-phosphate 3-phosphatidyltransferase, mitochondrial (PGS1, Q32NB8); Glycerol-3-phosphate acyltransferase 1, mitochondrial (GPAM, Q9HCL2); Glycerol-3-phosphate dehydrogenase [NAD(+)], cytoplasmic (GPD1, P21695); Phosphatidylglycerophosphatase and protein-tyrosine phosphatase 1 (PTPMT1, Q8WUK0); 1-acyl-sn-glycerol-3-phosphate acyltransferase epsilon (AGPAT5, Q9NUQ2)

## Metabolites
Anteisotridecanoyl-CoA; CDP-DG(a-13:0/i-13:0); CDP-DG(a-21:0/i-17:0); CL(a-13:0/i-13:0/a-21:0/i-17:0); Coenzyme A; Cytidine monophosphate; Cytidine triphosphate; Dihydroxyacetone phosphate; Glycerol 3-phosphate; Hydrogen Ion; Isotridecanoyl-CoA; LPA(a-13:0/0:0); NAD; NADH; PA(a-13:0/i-13:0); PG(a-13:0/i-13:0); PGP(a-13:0/i-13:0); Phosphate; Pyrophosphate; Water

## Description
Cardiolipin (CL) is an important component of the inner mitochondrial membrane where it constitutes about 20% of the total lipid composition. It is essential for the optimal function of numerous enzymes that are involved in mitochondrial energy metabolism. (Wikipedia) Cardiolipin biosynthesis occurs mainly in the mitochondria, but there also exists an alternative synthesis route for CDP-diacylglycerol that takes place in the endoplasmic reticulum. This second route may supplement this pathway. All membrane-localized enzymes are coloured dark green in the image. First, dihydroxyacetone phosphate (or glycerone phosphate) from glycolysis is used by the cytosolic enzyme glycerol-3-phosphate dehydrogenase [NAD(+)] to synthesize sn-glycerol 3-phosphate. Second, the mitochondrial outer membrane enzyme glycerol-3-phosphate acyltransferase esterifies an acyl-group to the sn-1 position of sn-glycerol 3-phosphate to form 1-acyl-sn-glycerol 3-phosphate (lysophosphatidic acid or LPA). Third, the enzyme 1-acyl-sn-glycerol-3-phosphate acyltransferase converts LPA into phosphatidic acid (PA or 1,2-diacyl-sn-glycerol 3-phosphate) by esterifying an acyl-group to the sn-2 position of the glycerol backbone. PA is then transferred to the inner mitochondrial membrane to continue cardiolipin synthesis. Fourth, magnesium-dependent phosphatidate cytidylyltransferase catalyzes the conversion of PA into CDP-diacylglycerol. Fifth, CDP-diacylglycerol--glycerol-3-phosphate 3-phosphatidyltransferase synthesizes phosphatidylglycerophosphate (PGP). Sixth, phosphatidylglycerophosphatase and protein-tyrosine phosphatase dephosphorylates PGP to form phosphatidylglycerol (PG). Last, cardiolipin synthase catalyzes the synthesis of cardiolipin by transferring a phosphatidyl group from a second CDP-diacylglycerol to PG. It requires a divalent metal cation cofactor. Newly synthesized cardiolipins undergo remodeling, a process carried out by the enzyme tafazzin. A mutated tafazzin gene disrupts this post-synthetic remodeling and causes Barth syndrome (BTHS), an X-linked human disease (PMID: 16973164). BTHS patients seem to lack acyl specificity and consequently, many potential cardiolipin species can exist (PMID: 16226238).

## References
PMID 16678169, PMID 21173190, PMID 22409430, PMID 18238778, PMID 16460752, PMID 24549054, PMID 7772607, PMID 14702039, PMID 17974005